Path2Models BMID000000140208: Fatty acid elongation
Organism: Yersinia pseudotuberculosis serotype O:3 (strain YPIII)
25 reactions and 10 genes.
The model assigns no subsystems; reactions are grouped by the KEGG pathway of their KEGG reaction, so a group may be only a fragment of its pathway. Arrows are two-way because the pipeline did not curate directions.

reaction | equation | compartment | EC | gene rule | PMID
butanoyl-CoA:acetyl-CoA C-butanoyltransferase | CoA + 3-oxohexanoyl-CoA <-> acetyl-CoA(4-) + butanoyl-CoA | intracellular | 2.3.1.155, 2.3.1.16, 2.3.1.9 | YPK_1508 or YPK_3934 | -
Hexanoyl-CoA:acetyl-CoA C-acyltransferase | CoA + 3-oxooctanoyl-CoA <-> acetyl-CoA(4-) + hexanoyl-CoA | intracellular | 2.3.1.155, 2.3.1.16, 2.3.1.9 | YPK_1508 or YPK_3934 | -
Octanoyl-CoA:acetyl-CoA C-acyltransferase | CoA + 3-oxodecanoyl-CoA <-> acetyl-CoA(4-) + octanoyl-CoA(4-) | intracellular | 2.3.1.155, 2.3.1.16, 2.3.1.9 | YPK_1508 or YPK_3934 | -
Decanoyl-CoA:acetyl-CoA C-acyltransferase | CoA + 3-oxolauroyl-CoA <-> acetyl-CoA(4-) + decanoyl-CoA | intracellular | 2.3.1.155, 2.3.1.16, 2.3.1.9 | YPK_1508 or YPK_3934 | -
Lauroyl-CoA:acetyl-CoA C-acyltransferase | CoA + 3-oxotetradecanoyl-CoA <-> acetyl-CoA(4-) + lauroyl-CoA(4-) | intracellular | 2.3.1.155, 2.3.1.16, 2.3.1.9 | YPK_1508 or YPK_3934 | -
myristoyl-CoA:acetylCoA C-myristoyltransferase | CoA + 3-oxopalmitoyl-CoA(4-) <-> acetyl-CoA(4-) + myristoyl-CoA(4-) | intracellular | 2.3.1.155, 2.3.1.16, 2.3.1.9 | YPK_1508 or YPK_3934 | -
trans-Tetradec-2-enoyl-CoA reductase | H(+) + NADPH + trans-tetradec-2-enoyl-CoA <-> myristoyl-CoA(4-) + NADP(+) | intracellular | 1.3.1.38, 1.3.1.8 | YPK_3309 | -
hexadecanoyl-CoA:NADP+ trans-2-oxidoreductase | H(+) + (E)-hexadec-2-enoyl-CoA + NADPH <-> NADP(+) + palmitoyl-CoA | intracellular | 1.3.1.38, 1.3.1.8 | YPK_3309 | -
trans-Dodec-2-enoyl-CoA reductase | H(+) + NADPH + trans-dodec-2-enoyl-CoA(4-) <-> lauroyl-CoA(4-) + NADP(+) | intracellular | 1.3.1.38, 1.3.1.8 | YPK_3309 | -
trans-Dec-2-enoyl-CoA reductase | H(+) + trans-dec-2-enoyl-CoA + NADPH <-> decanoyl-CoA + NADP(+) | intracellular | 1.3.1.38, 1.3.1.8 | YPK_3309 | -
trans-Oct-2-enoyl-CoA reductase | H(+) + NADPH + trans-oct-2-enoyl-CoA <-> octanoyl-CoA(4-) + NADP(+) | intracellular | 1.3.1.38, 1.3.1.8 | YPK_3309 | -
trans-Hex-2-enoyl-CoA reductase | H(+) + NADPH + trans-hex-2-enoyl-CoA <-> NADP(+) + hexanoyl-CoA | intracellular | 1.3.1.38, 1.3.1.8 | YPK_3309 | -
Palmitoyl-CoA hydrolase | H2O + palmitoyl-CoA <-> H(+) + palmitate + CoA | intracellular | 3.1.2.2, 3.1.2.22 | YPK_2054 or YPK_3217 or YPK_3159 or YPK_2125 or YPK_3532 | -
(S)-hydroxyhexanoyl-CoA:NAD+ oxidoreductase | H(+) + NADH(2-) + 3-oxohexanoyl-CoA <-> (S)-3-hydroxyhexanoyl-CoA + NAD(+) | intracellular | 1.1.1.211, 1.1.1.35 | YPK_1509 or YPK_3933 | -
(S)-Hydroxyhexanoyl-CoA hydro-lyase | H2O + trans-hex-2-enoyl-CoA <-> (S)-3-hydroxyhexanoyl-CoA | intracellular | 4.2.1.-, 4.2.1.17, 4.2.1.74 | YPK_1509 or YPK_3933 | -
(S)-hydroxyoctanoyl-CoA:NAD+ oxidoreductase | H(+) + NADH(2-) + 3-oxooctanoyl-CoA <-> (S)-3-hydroxyoctanoyl-CoA + NAD(+) | intracellular | 1.1.1.211, 1.1.1.35 | YPK_1509 or YPK_3933 | -
(S)-Hydroxyoctanoyl-CoA hydro-lyase | H2O + trans-oct-2-enoyl-CoA <-> (S)-3-hydroxyoctanoyl-CoA | intracellular | 4.2.1.17, 4.2.1.74 | YPK_1509 or YPK_3933 | -
(S)-hydroxydecanoyl-CoA:NAD+ oxidoreductase | H(+) + NADH(2-) + 3-oxodecanoyl-CoA <-> (S)-3-hydroxydecanoyl-CoA + NAD(+) | intracellular | 1.1.1.211, 1.1.1.35 | YPK_1509 or YPK_3933 | -
(S)-Hydroxydecanoyl-CoA hydro-lyase | H2O + trans-dec-2-enoyl-CoA <-> (S)-3-hydroxydecanoyl-CoA | intracellular | 4.2.1.17, 4.2.1.74 | YPK_1509 or YPK_3933 | -
(S)-3-hydroxydodecanoyl-CoA:NAD+ oxidoreductase | H(+) + NADH(2-) + 3-oxolauroyl-CoA <-> (S)-3-hydroxylauroyl-CoA + NAD(+) | intracellular | 1.1.1.211, 1.1.1.35 | YPK_1509 or YPK_3933 | -
(S)-3-Hydroxydodecanoyl-CoA hydro-lyase | H2O + trans-dodec-2-enoyl-CoA(4-) <-> (S)-3-hydroxylauroyl-CoA | intracellular | 4.2.1.17, 4.2.1.74 | YPK_1509 or YPK_3933 | -
(S)-3-Hydroxytetradecanoyl-CoA:NAD+ oxidoreductase | H(+) + NADH(2-) + 3-oxotetradecanoyl-CoA <-> (S)-3-hydroxytetradecanoyl-CoA + NAD(+) | intracellular | 1.1.1.211, 1.1.1.35 | YPK_1509 or YPK_3933 | -
(S)-3-Hydroxytetradecanoyl-CoA hydro-lyase | H2O + trans-tetradec-2-enoyl-CoA <-> (S)-3-hydroxytetradecanoyl-CoA | intracellular | 4.2.1.17, 4.2.1.74 | YPK_1509 or YPK_3933 | -
(S)-3-Hydroxyhexadecanoyl-CoA:NAD+ oxidoreductase | H(+) + NADH(2-) + 3-oxopalmitoyl-CoA(4-) <-> NAD(+) + (S)-3-hydroxypalmitoyl-CoA | intracellular | 1.1.1.211, 1.1.1.35 | YPK_1509 or YPK_3933 | -
(S)-3-Hydroxyhexadecanoyl-CoA hydro-lyase | H2O + (E)-hexadec-2-enoyl-CoA <-> (S)-3-hydroxypalmitoyl-CoA | intracellular | 4.2.1.17, 4.2.1.74 | YPK_1509 or YPK_3933 | -

Genes: YPK_1508, YPK_3934, YPK_1509, YPK_3933, YPK_2054, YPK_3217, YPK_3159, YPK_2125, YPK_3532, YPK_3309